Path2Models BMID000000141513: Tryptophan metabolism
Organism: Thermomonospora curvata (strain ATCC 19995 / DSM 43183 / JCM 3096 / NCIMB 10081)
17 reactions and 54 genes.
The model assigns no subsystems; reactions are grouped by the KEGG pathway of their KEGG reaction, so a group may be only a fragment of its pathway. Arrows are two-way because the pipeline did not curate directions.

1. (S)-3-Hydroxybutanoyl-CoA hydro-lyase, EC 4.2.1.-, 4.2.1.116, 4.2.1.17, 4.2.1.55
   H2O + crotonoyl-CoA(4-) <-> (S)-3-hydroxybutanoyl-CoA(4-)  (intracellular)
   Genes: Tcur_0577 or Tcur_2372 or Tcur_2497 or Tcur_3985 or Tcur_4614 or Tcur_4618 or MetaCyc_GHHD_339_MONOMER or MetaCyc_GHHD_588_MONOMER or MetaCyc_GHHD_784_MONOMER or MetaCyc_GHHD_1166_MONOMER or MetaCyc_GHHD_1248_MONOMER or MetaCyc_GHHD_2287_MONOMER or MetaCyc_GHHD_2419_MONOMER or MetaCyc_GHHD_2544_MONOMER or MetaCyc_GHHD_2634_MONOMER or MetaCyc_GHHD_2750_MONOMER or MetaCyc_GHHD_2753_MONOMER or MetaCyc_GHHD_2773_MONOMER or MetaCyc_GHHD_2861_MONOMER or MetaCyc_GHHD_3000_MONOMER or MetaCyc_GHHD_3512_MONOMER or MetaCyc_GHHD_3732_MONOMER or MetaCyc_GHHD_4050_MONOMER or MetaCyc_GHHD_4686_MONOMER or MetaCyc_GHHD_4690_MONOMER or MetaCyc_GHHD_4805_MONOMER

2. (S)-3-Hydroxybutanoyl-CoA:NAD+ oxidoreductase, EC 1.1.1.157, 1.1.1.211, 1.1.1.35
   H(+) + NADH(2-) + acetoacetyl-CoA(4-) <-> (S)-3-hydroxybutanoyl-CoA(4-) + NAD(+)  (intracellular)
   Genes: Tcur_3900

3. 2-oxoadipate dehydrogenase complex, EC 1.2.1.52, 1.2.4.2, 1.8.1.4, 2.3.1.61
   CoA + 2-oxoadipate(2-) + NAD(+) <-> NADH(2-) + CO(2) + glutaryl-CoA(5-)  (intracellular)
   Genes: Tcur_3675

4. Glutaryl-CoA:(acceptor) 2,3-oxidoreductase (decarboxylating), EC 1.3.8.6, 1.3.99.7
   CO(2) + crotonoyl-CoA(4-) + a reduced electron-transfer flavoprotein <-> Electron-transferring flavoprotein + glutaryl-CoA(5-)  (intracellular)
   Genes: Tcur_0541

5. 2-Aminomuconate semialdehyde:NAD+ 6-oxidoreductase, EC 1.2.1.32
   H2O + 2-aminomuconic 6-semialdehyde + NAD(+) <-> 2 H(+) + NADH(2-) + 2-Aminomuconate  (intracellular)
   Genes: Tcur_0539

6. Indole-3-acetaldehyde:NAD+ oxidoreductase, EC 1.2.1.3
   H2O + indole-3-acetaldehyde + NAD(+) <-> 2 H(+) + NADH(2-) + indole-3-acetate  (intracellular)
   Genes: Tcur_2580

7. Indole-3-acetamide amidohydrolase, EC 3.5.1.4
   H2O + indole-3-acetamide <-> NH4(+) + indole-3-acetate  (intracellular)
   Genes: Tcur_1346 or Tcur_1781 or Tcur_3358 or MetaCyc_GHHD_629_MONOMER or MetaCyc_GHHD_1369_MONOMER or MetaCyc_GHHD_1818_MONOMER or MetaCyc_GHHD_3042_MONOMER or MetaCyc_GHHD_3414_MONOMER or MetaCyc_GHHD_3620_MONOMER

8. 3-Indoleacetonitrile aminohydrolase, EC 3.5.5.1
   H(+) + indole-3-acetonitrile + 2 H2O <-> H(+) + NH4(+) + indole-3-acetate  (intracellular)
   Genes: MetaCyc_GHHD_107_MONOMER or MetaCyc_GHHD_3015_MONOMER

9. 5-Hydroxykynurenamine:oxygen oxidoreductase(deaminating)(flavin-containing), EC 1.4.3.4
   H2O + 5-hydroxykynurenamine + dioxygen <-> NH4(+) + H2O + hydrogen peroxide + quinoline-4,6-diol  (intracellular)
   Genes: Tcur_3201

10. 3-Hydroxykynurenamine:oxygen oxidoreductase(deaminating)(flavin-containing), EC 1.4.3.4
   dioxygen + 3-Hydroxykynurenamine <-> NH4(+) + hydrogen peroxide + quinoline-4,8-diol  (intracellular)
   Genes: Tcur_3201

11. 5-Hydroxytryptamine:oxygen oxidoreductase(deaminating)(flavin-containing), EC 1.4.3.21, 1.4.3.22, 1.4.3.4
   H(+) + H2O + serotonin + dioxygen <-> H(+) + (5-hydroxyindol-3-yl)acetaldehyde + NH4(+) + hydrogen peroxide  (intracellular)
   Genes: Tcur_3201

12. 5-Hydroxyindoleacetaldehyde:NAD+ oxidoreductase, EC 1.2.1.3
   2 H(+) + NADH(2-) + (5-hydroxyindol-3-yl)acetate <-> (5-hydroxyindol-3-yl)acetaldehyde + H2O + NAD(+)  (intracellular)
   Genes: Tcur_2580

13. 5-hydroxyindoleacetaldehyde:oxygen oxidoreductase, EC 1.2.3.1
   H(+) + (5-hydroxyindol-3-yl)acetate + hydrogen peroxide <-> (5-hydroxyindol-3-yl)acetaldehyde + H2O + dioxygen  (intracellular)
   Genes: Tcur_2580

14. R02670, EC 1.11.1.21, 1.11.1.6
   2 H(+) + 2 hydrogen peroxide + 2 superoxide + Cinnavalininate <-> 2 3-hydroxyanthranilate + 4 dioxygen  (intracellular)
   Genes: Tcur_2447 or Tcur_1936

15. Tryptamine:oxygen oxidoreductase(deaminating), EC 1.4.3.21, 1.4.3.22, 1.4.3.4
   H(+) + H2O + dioxygen + tryptaminium <-> H(+) + NH4(+) + hydrogen peroxide + indole-3-acetaldehyde  (intracellular)
   Genes: Tcur_3201

16. Acetyl-CoA:acetyl-CoA C-acetyltransferase, EC 2.3.1.16, 2.3.1.9
   CoA + acetoacetyl-CoA(4-) <-> 2 acetyl-CoA(4-)  (intracellular)
   Genes: Tcur_0842 or Tcur_1472 or Tcur_1860 or Tcur_2713 or Tcur_3474 or Tcur_3495 or Tcur_3654 or Tcur_3890 or Tcur_3981

17. R04293
   H2O + quinolinate(2-) <-> cis,cis-2-amino-3-(3-oxoprop-1-enyl)but-2-enedioate  (intracellular)

Genes: Tcur_0577, Tcur_2372, Tcur_2497, Tcur_3985, Tcur_4614, Tcur_4618, MetaCyc_GHHD_339_MONOMER, MetaCyc_GHHD_588_MONOMER, MetaCyc_GHHD_784_MONOMER, MetaCyc_GHHD_1166_MONOMER, MetaCyc_GHHD_1248_MONOMER, MetaCyc_GHHD_2287_MONOMER, MetaCyc_GHHD_2419_MONOMER, MetaCyc_GHHD_2544_MONOMER, MetaCyc_GHHD_2634_MONOMER, MetaCyc_GHHD_2750_MONOMER, MetaCyc_GHHD_2753_MONOMER, MetaCyc_GHHD_2773_MONOMER, MetaCyc_GHHD_2861_MONOMER, MetaCyc_GHHD_3000_MONOMER, MetaCyc_GHHD_3512_MONOMER, MetaCyc_GHHD_3732_MONOMER, MetaCyc_GHHD_4050_MONOMER, MetaCyc_GHHD_4686_MONOMER, MetaCyc_GHHD_4690_MONOMER, MetaCyc_GHHD_4805_MONOMER, Tcur_0842, Tcur_1472, Tcur_1860, Tcur_2713, Tcur_3474, Tcur_3495, Tcur_3654, Tcur_3890, Tcur_3981, Tcur_0541, Tcur_2447, Tcur_1936, Tcur_3201, Tcur_3675, Tcur_0539, Tcur_2580, Tcur_1346, Tcur_1781, Tcur_3358, MetaCyc_GHHD_629_MONOMER, MetaCyc_GHHD_1369_MONOMER, MetaCyc_GHHD_1818_MONOMER, MetaCyc_GHHD_3042_MONOMER, MetaCyc_GHHD_3414_MONOMER, MetaCyc_GHHD_3620_MONOMER, Tcur_3900, MetaCyc_GHHD_107_MONOMER, MetaCyc_GHHD_3015_MONOMER